One carbon pool by folate in an organism or community that the file does not name
Subsystem of AAA044O16_SEED_model (joshamilton/Hamilton_acI_2017), a genome-scale metabolic model of an organism or community that the file does not name. It holds 5 reactions and 3 genes.
The model file names no subsystems; reactions are grouped by the subsystem or pathway that their identifiers have in BiGG, VMH, KEGG or MetaCyc, so a group may be only a fragment of its pathway.

reaction | equation | compartment | EC | gene rule | PMID
5-methyltetrahydrofolate:NADP+ oxidoreductase | NADP + 5-Methyltetrahydrofolate <-> H+ + 5-10-Methylenetetrahydrofolate + NADPH | cytosol_0 | 1.7.99.5 | AAA044O16_CDS_2790 | -
5-methyltetrahydrofolate:NAD+ oxidoreductase | 5-Methyltetrahydrofolate + NAD <-> H+ + NADH + 5-10-Methylenetetrahydrofolate | cytosol_0 | 1.5.1.20 | AAA044O16_CDS_2790 | -
5,10-methylenetetrahydrofolate:NADP+ oxidoreductase | NADP + 5-10-Methylenetetrahydrofolate <-> 5-10-Methenyltetrahydrofolate + NADPH | cytosol_0 | 1.5.1.5 | AAA044O16_CDS_1639 and AAA044O16_CDS_1639 | -
5,10-Methenyltetrahydrofolate 5-hydrolase(decyclizing) | H2O + 5-10-Methenyltetrahydrofolate <-> 10-Formyltetrahydrofolate + H+ | cytosol_0 | 3.5.4.9 | AAA044O16_CDS_1639 and AAA044O16_CDS_1639 | -
5-Formyltetrahydrofolate cyclo-ligase (ADP-forming) | ATP + 5-Formyltetrahydrofolate -> 5-10-Methenyltetrahydrofolate + Phosphate + ADP | cytosol_0 | 6.3.3.2 | AAA044O16_CDS_2206 | -

Genes: AAA044O16_CDS_2790, AAA044O16_CDS_1639, AAA044O16_CDS_2206